Pathway: Cationic antimicrobial peptide (CAMP) resistance - Vibrio coralliilyticus OCN014
KEGG pathway vct01503
Organism: Vibrio coralliilyticus OCN014 (Prokaryotes > Bacteria > other Gammaproteobacteria > Vibrio)
Derived from the reference map by orthology, which does not show that the pathway is active here.
Only part of this genome's gene assignments is listed here.
Class: Human Diseases > Drug resistance: antimicrobial

Interactions and regulation (reference wiring, genes placed by orthology):
* Key: -> activation, -| inhibition, => induced expression, =| repressed expression, --- binding, -+- dissociation, ..> indirect effect, -/- lost interaction, ... state change.
* JV59_26910 [lpxA] -> KDO2-lipid A

Genes:
* JV59_26910: UDP-N-acetylglucosamine acyltransferase [K00677; EC 2.3.1.129]
* JV59_16850: peptide synthetase [K03367; EC 6.1.1.13]
* JV59_01940: serine endoprotease DegQ [K04771; EC 3.4.21.107]
* cpxA (JV59_00130): two-component system, OmpR family, sensor histidine kinase CpxA [K07640; EC 2.7.13.3]
* JV59_30145: acriflavin resistance protein [K18138]
* JV59_30900: acriflavine resistance protein B [K18138]
